One subsystem of Leptolyngbya_sp.O-77 (paromita98/RECONSTRUCTION-OF-GENOME-SCALE-METABOLIC-MODEL), a genome-scale metabolic model of an organism or community that the file does not name: 3 reactions.

reaction | equation | compartment | EC | gene rule | PMID
Cysteine hydrogen-sulfide-lyase (adding HCN) | HCN + Cysteine <-> H+ + H2S + L-3-Cyanoalanine | cytosol | 4.4.1.9 | - | -
L-cysteine hydrogen-sulfide-lyase (adding HCN) | L-Cysteine + HCN -> H+ + H2S + L-3-Cyanoalanine | cytosol | 4.4.1.9 | - | -
Cysteine hydrogen-sulfide-lyase (adding HCN) | HCN + D-Cysteine -> H+ + H2S + L-3-Cyanoalanine | cytosol | 4.4.1.9 | - | -

Subsystem: cyanide degradation